# Cardiolipin Biosynthesis CL(20:5(5Z,8Z,11Z,14Z,17Z)/20:2(11Z,14Z)/20:2(11Z,14Z)/16:1(9Z)) (SMP0713418)

Organism: Rattus norvegicus
Category: Metabolite Pathway / Metabolic

## Summary
Cardiolipin (CL) is an important component of the inner mitochondrial membrane where it constitutes about 20% of the total lipid composition. It is essential for the optimal function of numerous enzymes that are involved in mitochondrial energy metabolism (Wikipedia). Cardiolipin biosynthesis occurs mainly in the mitochondria, but there also exists an alternative synthesis route for CDP-diacylglycerol that takes place in the endoplasmic reticulum. This second route may supplement this pathway. All membrane-localized enzymes are coloured dark green in the image. First, dihydroxyacetone phosphate (or glycerone phosphate) from glycolysis is used by the cytosolic enzyme glycerol-3-phosphate dehydrogenase [NAD(+)] to synthesize sn-glycerol 3-phosphate. Second, the mitochondrial outer membrane enzyme glycerol-3-phosphate acyltransferase esterifies an acyl-group to the sn-1 position of sn-glycerol 3-phosphate to form 1-acyl-sn-glycerol 3-phosphate (lysophosphatidic acid or LPA). Third, the enzyme 1-acyl-sn-glycerol-3-phosphate acyltransferase converts LPA into phosphatidic acid (PA or 1,2-diacyl-sn-glycerol 3-phosphate) by esterifying an acyl-group to the sn-2 position of the glycerol backbone. PA is then transferred to the inner mitochondrial membrane to continue cardiolipin synthesis. Fourth, magnesium-dependent phosphatidate cytidylyltransferase catalyzes the conversion of PA into CDP-diacylglycerol. Fifth, CDP-diacylglycerol--glycerol-3-phosphate 3-phosphatidyltransferase synthesizes phosphatidylglycerophosphate (PGP). Sixth, phosphatidylglycerophosphatase and protein-tyrosine phosphatase dephosphorylates PGP to form phosphatidylglycerol (PG). Last, cardiolipin synthase catalyzes the synthesis of cardiolipin by transferring a phosphatidyl group from a second CDP-diacylglycerol to PG. It requires a divalent metal cation cofactor.

## References
PMID 15057822, PMID 22673903, PMID 15489334, PMID 15632090